Metabolic pathways - Campylobacter jejuni subsp. jejuni 00-1597 (part 1 of 5)
KEGG pathway cjl01100
Organism: Campylobacter jejuni subsp. jejuni 00-1597 (Prokaryotes > Bacteria > Campylobacterota > Campylobacter)
The steps and any description are KEGG's general ones. This genome's genes are matched to them by orthology.
Class: Pathway map

[Fatty acid biosynthesis, elongation (module M00083, complete in this genome)]
(1) Acetyl-[acyl-carrier protein] + Malonyl-[acyl-carrier protein] <=> Acetoacetyl-[acp]. Acetyl-[acyl-carrier protein] + Malonyl-[acyl-carrier protein] <=> Acetoacetyl-[acp] + CO2 + Acyl-carrier protein (R04355, EC 2.3.1.179). Catalysed by 3-oxoacyl-[acyl-carrier-protein] synthase II: PJ17_02180.
(2) Acetoacetyl-[acp] <=> (3R)-3-Hydroxybutanoyl-[acyl-carrier protein]. (3R)-3-Hydroxybutanoyl-[acyl-carrier protein] + NADP+ <=> Acetoacetyl-[acp] + NADPH + H+ (R04533, EC 1.1.1.100). Catalysed by 3-oxoacyl-[acyl-carrier protein] reductase: PJ17_02145.
(3) (3R)-3-Hydroxybutanoyl-[acyl-carrier protein] <=> But-2-enoyl-[acyl-carrier protein]. (3R)-3-Hydroxybutanoyl-[acyl-carrier protein] <=> But-2-enoyl-[acyl-carrier protein] + H2O (R04428, EC 4.2.1.59). Catalysed by 3-hydroxyacyl-[acyl-carrier-protein] dehydratase: PJ17_01340.
(4) But-2-enoyl-[acyl-carrier protein] <=> Butyryl-[acp]. Butyryl-[acp] + NAD+ <=> But-2-enoyl-[acyl-carrier protein] + NADH + H+ (R04429, EC 1.3.1.9). Catalysed by enoyl-[acyl-carrier protein] reductase I: PJ17_07370. Alternatively: Butyryl-[acp] + NADP+ <=> But-2-enoyl-[acyl-carrier protein] + NADPH + H+ (R04430, EC 1.3.1.10). Catalysed by enoyl-[acyl-carrier protein] reductase I: PJ17_07370.
(5) Butyryl-[acp] + Malonyl-[acyl-carrier protein] <=> 3-Oxohexanoyl-[acp]. Butyryl-[acp] + Malonyl-[acyl-carrier protein] <=> 3-Oxohexanoyl-[acp] + CO2 + Acyl-carrier protein (R04952, EC 2.3.1.179). Catalysed by 3-oxoacyl-[acyl-carrier-protein] synthase II: PJ17_02180.
(6) 3-Oxohexanoyl-[acp] <=> (3R)-3-Hydroxyhexanoyl-[acyl-carrier protein]. (3R)-3-Hydroxyhexanoyl-[acyl-carrier protein] + NADP+ <=> 3-Oxohexanoyl-[acp] + NADPH + H+ (R04953, EC 1.1.1.100). Catalysed by 3-oxoacyl-[acyl-carrier protein] reductase: PJ17_02145.
(7) (3R)-3-Hydroxyhexanoyl-[acyl-carrier protein] <=> trans-Hex-2-enoyl-[acp]. (3R)-3-Hydroxyhexanoyl-[acyl-carrier protein] <=> trans-Hex-2-enoyl-[acp] + H2O (R04954, EC 4.2.1.59). Catalysed by 3-hydroxyacyl-[acyl-carrier-protein] dehydratase: PJ17_01340.
(8) trans-Hex-2-enoyl-[acp] <=> Hexanoyl-[acp]. Hexanoyl-[acp] + NAD+ <=> trans-Hex-2-enoyl-[acp] + NADH + H+ (R04955, EC 1.3.1.9). Catalysed by enoyl-[acyl-carrier protein] reductase I: PJ17_07370. Alternatively: Hexanoyl-[acp] + NADP+ <=> trans-Hex-2-enoyl-[acp] + NADPH + H+ (R04956, EC 1.3.1.10). Catalysed by enoyl-[acyl-carrier protein] reductase I: PJ17_07370.
(9) Hexanoyl-[acp] + Malonyl-[acyl-carrier protein] <=> 3-Oxooctanoyl-[acp]. Hexanoyl-[acp] + Malonyl-[acyl-carrier protein] <=> 3-Oxooctanoyl-[acp] + CO2 + Acyl-carrier protein (R04957, EC 2.3.1.179). Catalysed by 3-oxoacyl-[acyl-carrier-protein] synthase II: PJ17_02180.
(10) 3-Oxooctanoyl-[acp] <=> (3R)-3-Hydroxyoctanoyl-[acyl-carrier protein]. (3R)-3-Hydroxyoctanoyl-[acyl-carrier protein] + NADP+ <=> 3-Oxooctanoyl-[acp] + NADPH + H+ (R04536, EC 1.1.1.100). Catalysed by 3-oxoacyl-[acyl-carrier protein] reductase: PJ17_02145.
(11) (3R)-3-Hydroxyoctanoyl-[acyl-carrier protein] <=> trans-Oct-2-enoyl-[acp]. (3R)-3-Hydroxyoctanoyl-[acyl-carrier protein] <=> trans-Oct-2-enoyl-[acp] + H2O (R04537, EC 4.2.1.59). Catalysed by 3-hydroxyacyl-[acyl-carrier-protein] dehydratase: PJ17_01340.
(12) trans-Oct-2-enoyl-[acp] <=> Octanoyl-[acp]. Octanoyl-[acp] + NAD+ <=> trans-Oct-2-enoyl-[acp] + NADH + H+ (R04958, EC 1.3.1.9). Catalysed by enoyl-[acyl-carrier protein] reductase I: PJ17_07370. Alternatively: Octanoyl-[acp] + NADP+ <=> trans-Oct-2-enoyl-[acp] + NADPH + H+ (R04959, EC 1.3.1.10). Catalysed by enoyl-[acyl-carrier protein] reductase I: PJ17_07370.
(13) Octanoyl-[acp] + Malonyl-[acyl-carrier protein] <=> 3-Oxodecanoyl-[acp]. Octanoyl-[acp] + Malonyl-[acyl-carrier protein] <=> 3-Oxodecanoyl-[acp] + CO2 + Acyl-carrier protein (R04960, EC 2.3.1.179). Catalysed by 3-oxoacyl-[acyl-carrier-protein] synthase II: PJ17_02180.
(14) 3-Oxodecanoyl-[acp] <=> (3R)-3-Hydroxydecanoyl-[acyl-carrier protein]. (3R)-3-Hydroxydecanoyl-[acyl-carrier protein] + NADP+ <=> 3-Oxodecanoyl-[acp] + NADPH (R04534, EC 1.1.1.100). Catalysed by 3-oxoacyl-[acyl-carrier protein] reductase: PJ17_02145.
(15) (3R)-3-Hydroxydecanoyl-[acyl-carrier protein] <=> trans-Dec-2-enoyl-[acp]. (3R)-3-Hydroxydecanoyl-[acyl-carrier protein] <=> trans-Dec-2-enoyl-[acp] + H2O (R04535, EC 4.2.1.59). Catalysed by 3-hydroxyacyl-[acyl-carrier-protein] dehydratase: PJ17_01340.
(16) trans-Dec-2-enoyl-[acp] <=> Decanoyl-[acp]. Decanoyl-[acp] + NAD+ <=> trans-Dec-2-enoyl-[acp] + NADH + H+ (R04961, EC 1.3.1.9). Catalysed by enoyl-[acyl-carrier protein] reductase I: PJ17_07370. Alternatively: Decanoyl-[acp] + NADP+ <=> trans-Dec-2-enoyl-[acp] + NADPH + H+ (R04962, EC 1.3.1.10). Catalysed by enoyl-[acyl-carrier protein] reductase I: PJ17_07370.
(17) Decanoyl-[acp] + Malonyl-[acyl-carrier protein] <=> 3-Oxododecanoyl-[acp]. Decanoyl-[acp] + Malonyl-[acyl-carrier protein] <=> 3-Oxododecanoyl-[acp] + CO2 + Acyl-carrier protein (R04963, EC 2.3.1.179). Catalysed by 3-oxoacyl-[acyl-carrier-protein] synthase II: PJ17_02180.
(18) 3-Oxododecanoyl-[acp] <=> (3R)-3-Hydroxydodecanoyl-[acyl-carrier protein]. (3R)-3-Hydroxydodecanoyl-[acyl-carrier protein] + NADP+ <=> 3-Oxododecanoyl-[acp] + NADPH + H+ (R04964, EC 1.1.1.100). Catalysed by 3-oxoacyl-[acyl-carrier protein] reductase: PJ17_02145.
(19) (3R)-3-Hydroxydodecanoyl-[acyl-carrier protein] <=> trans-Dodec-2-enoyl-[acp]. (3R)-3-Hydroxydodecanoyl-[acyl-carrier protein] <=> trans-Dodec-2-enoyl-[acp] + H2O (R04965, EC 4.2.1.59). Catalysed by 3-hydroxyacyl-[acyl-carrier-protein] dehydratase: PJ17_01340.
(20) trans-Dodec-2-enoyl-[acp] <=> Dodecanoyl-[acyl-carrier protein]. Dodecanoyl-[acyl-carrier protein] + NAD+ <=> trans-Dodec-2-enoyl-[acp] + NADH + H+ (R04724, EC 1.3.1.9). Catalysed by enoyl-[acyl-carrier protein] reductase I: PJ17_07370. Alternatively: Dodecanoyl-[acyl-carrier protein] + NADP+ <=> trans-Dodec-2-enoyl-[acp] + NADPH + H+ (R04725, EC 1.3.1.10). Catalysed by enoyl-[acyl-carrier protein] reductase I: PJ17_07370.
(21) Dodecanoyl-[acyl-carrier protein] + Malonyl-[acyl-carrier protein] <=> 3-Oxotetradecanoyl-[acp]. Dodecanoyl-[acyl-carrier protein] + Malonyl-[acyl-carrier protein] <=> 3-Oxotetradecanoyl-[acp] + CO2 + Acyl-carrier protein (R04726, EC 2.3.1.179). Catalysed by 3-oxoacyl-[acyl-carrier-protein] synthase II: PJ17_02180.
(22) 3-Oxotetradecanoyl-[acp] <=> (3R)-3-Hydroxytetradecanoyl-[acyl-carrier protein]. (3R)-3-Hydroxytetradecanoyl-[acyl-carrier protein] + NADP+ <=> 3-Oxotetradecanoyl-[acp] + NADPH + H+ (R04566, EC 1.1.1.100). Catalysed by 3-oxoacyl-[acyl-carrier protein] reductase: PJ17_02145.
(23) (3R)-3-Hydroxytetradecanoyl-[acyl-carrier protein] <=> trans-Tetradec-2-enoyl-[acp]. (3R)-3-Hydroxytetradecanoyl-[acyl-carrier protein] <=> trans-Tetradec-2-enoyl-[acp] + H2O (R04568, EC 4.2.1.59). Catalysed by 3-hydroxyacyl-[acyl-carrier-protein] dehydratase: PJ17_01340.
(24) trans-Tetradec-2-enoyl-[acp] <=> Tetradecanoyl-[acp]. Tetradecanoyl-[acp] + NAD+ <=> trans-Tetradec-2-enoyl-[acp] + NADH + H+ (R04966, EC 1.3.1.9). Catalysed by enoyl-[acyl-carrier protein] reductase I: PJ17_07370. Alternatively: Tetradecanoyl-[acp] + NADP+ <=> trans-Tetradec-2-enoyl-[acp] + NADPH + H+ (R04967, EC 1.3.1.10). Catalysed by enoyl-[acyl-carrier protein] reductase I: PJ17_07370.
(25) Tetradecanoyl-[acp] + Malonyl-[acyl-carrier protein] <=> 3-Oxohexadecanoyl-[acp]. Tetradecanoyl-[acp] + Malonyl-[acyl-carrier protein] <=> 3-Oxohexadecanoyl-[acp] + CO2 + Acyl-carrier protein (R04968, EC 2.3.1.179). Catalysed by 3-oxoacyl-[acyl-carrier-protein] synthase II: PJ17_02180.
(26) 3-Oxohexadecanoyl-[acp] <=> (3R)-3-Hydroxypalmitoyl-[acyl-carrier protein]. (3R)-3-Hydroxypalmitoyl-[acyl-carrier protein] + NADP+ <=> 3-Oxohexadecanoyl-[acp] + NADPH + H+ (R04543, EC 1.1.1.100). Catalysed by 3-oxoacyl-[acyl-carrier protein] reductase: PJ17_02145.
(27) (3R)-3-Hydroxypalmitoyl-[acyl-carrier protein] <=> trans-Hexadec-2-enoyl-[acp]. (3R)-3-Hydroxypalmitoyl-[acyl-carrier protein] <=> trans-Hexadec-2-enoyl-[acp] + H2O (R04544, EC 4.2.1.59). Catalysed by 3-hydroxyacyl-[acyl-carrier-protein] dehydratase: PJ17_01340.
(28) trans-Hexadec-2-enoyl-[acp] <=> Hexadecanoyl-[acp]. Hexadecanoyl-[acp] + NAD+ <=> trans-Hexadec-2-enoyl-[acp] + NADH + H+ (R04969, EC 1.3.1.9). Catalysed by enoyl-[acyl-carrier protein] reductase I: PJ17_07370. Alternatively: Hexadecanoyl-[acp] + NADP+ <=> trans-Hexadec-2-enoyl-[acp] + NADPH + H+ (R04970, EC 1.3.1.10). Catalysed by enoyl-[acyl-carrier protein] reductase I: PJ17_07370.

[Valine/isoleucine biosynthesis, pyruvate => valine / 2-oxobutanoate => isoleucine (module M00019, complete in this genome)]
(1) Pyruvate <=> (S)-2-Acetolactate. (S)-2-Acetolactate + CO2 <=> 2 Pyruvate (R00226, EC 2.2.1.6). Catalysed by acetolactate synthase I/II/III large subunit: PJ17_02780; acetolactate synthase I/III small subunit: PJ17_02785.
(2) (S)-2-Acetolactate <=> 3-Hydroxy-3-methyl-2-oxobutanoic acid (R05071, EC 1.1.1.86). Catalysed by ketol-acid reductoisomerase: PJ17_03060.
(3) 3-Hydroxy-3-methyl-2-oxobutanoic acid => (R)-2,3-Dihydroxy-3-methylbutanoate. (R)-2,3-Dihydroxy-3-methylbutanoate + NADP+ <=> 3-Hydroxy-3-methyl-2-oxobutanoic acid + NADPH + H+ (R04440, EC 1.1.1.86). Catalysed by ketol-acid reductoisomerase: PJ17_03060.
Alternative to steps 2-3: (S)-2-Acetolactate => (R)-2,3-Dihydroxy-3-methylbutanoate. (R)-2,3-Dihydroxy-3-methylbutanoate + NADP+ <=> (S)-2-Acetolactate + NADPH + H+ (R04439, EC 1.1.1.86). Catalysed by ketol-acid reductoisomerase: PJ17_03060.
(4) (R)-2,3-Dihydroxy-3-methylbutanoate <=> 3-Methyl-2-oxobutanoic acid. (R)-2,3-Dihydroxy-3-methylbutanoate <=> 3-Methyl-2-oxobutanoic acid + H2O (R04441, EC 4.2.1.9). Catalysed by dihydroxy-acid dehydratase: PJ17_00065.
(5) 3-Methyl-2-oxobutanoic acid <=> L-Valine. L-Valine + 2-Oxoglutarate <=> 3-Methyl-2-oxobutanoic acid + L-Glutamate (R01214, EC 2.6.1.42). Catalysed by branched-chain amino acid aminotransferase: PJ17_01320.
(6) New starting compound: 2-Oxobutanoate <=> (S)-2-Aceto-2-hydroxybutanoate. Pyruvate + 2-Oxobutanoate <=> (S)-2-Aceto-2-hydroxybutanoate + CO2 (R08648, EC 2.2.1.6). Catalysed by acetolactate synthase I/II/III large subunit: PJ17_02780; acetolactate synthase I/III small subunit: PJ17_02785.
(7) (S)-2-Aceto-2-hydroxybutanoate <=> (R)-3-Hydroxy-3-methyl-2-oxopentanoate (R05069, EC 1.1.1.86). Catalysed by ketol-acid reductoisomerase: PJ17_03060.
(8) (R)-3-Hydroxy-3-methyl-2-oxopentanoate => (R)-2,3-Dihydroxy-3-methylpentanoate. (R)-2,3-Dihydroxy-3-methylpentanoate + NADP+ <=> (R)-3-Hydroxy-3-methyl-2-oxopentanoate + NADPH + H+ (R05068, EC 1.1.1.86). Catalysed by ketol-acid reductoisomerase: PJ17_03060.
(9) (R)-2,3-Dihydroxy-3-methylpentanoate <=> (S)-3-Methyl-2-oxopentanoic acid. (R)-2,3-Dihydroxy-3-methylpentanoate <=> (S)-3-Methyl-2-oxopentanoic acid + H2O (R05070, EC 4.2.1.9). Catalysed by dihydroxy-acid dehydratase: PJ17_00065.
(10) (S)-3-Methyl-2-oxopentanoic acid <=> L-Isoleucine. L-Isoleucine + 2-Oxoglutarate <=> (S)-3-Methyl-2-oxopentanoic acid + L-Glutamate (R02199, EC 2.6.1.42). Catalysed by branched-chain amino acid aminotransferase: PJ17_01320.

[Histidine biosynthesis, PRPP => histidine (module M00026, complete in this genome)]
(1) 5-Phospho-alpha-D-ribose 1-diphosphate <=> 1-(5-Phospho-D-ribosyl)-ATP. 1-(5-Phospho-D-ribosyl)-ATP + Diphosphate <=> ATP + 5-Phospho-alpha-D-ribose 1-diphosphate (R01071, EC 2.4.2.17). Catalysed by ATP phosphoribosyltransferase: hisG (PJ17_08315).
(2) 1-(5-Phospho-D-ribosyl)-ATP <=> Phosphoribosyl-AMP. 1-(5-Phospho-D-ribosyl)-ATP + H2O <=> Phosphoribosyl-AMP + Diphosphate (R04035, EC 3.6.1.31). Catalysed by phosphoribosyl-AMP cyclohydrolase / phosphoribosyl-ATP pyrophosphohydrolase: PJ17_08350.
(3) Phosphoribosyl-AMP <=> 5-(5-Phospho-D-ribosylaminoformimino)-1-(5-phosphoribosyl)-imidazole-4-carboxamide. Phosphoribosyl-AMP + H2O <=> 5-(5-Phospho-D-ribosylaminoformimino)-1-(5-phosphoribosyl)-imidazole-4-carboxamide (R04037, EC 3.5.4.19). Catalysed by phosphoribosyl-AMP cyclohydrolase / phosphoribosyl-ATP pyrophosphohydrolase: PJ17_08350.
(4) 5-(5-Phospho-D-ribosylaminoformimino)-1-(5-phosphoribosyl)-imidazole-4-carboxamide <=> N-(5'-Phospho-D-1'-ribulosylformimino)-5-amino-1-(5''-phospho-D-ribosyl)-4-imidazolecarboxamide (R04640, EC 5.3.1.16). Catalysed by phosphoribosylformimino-5-aminoimidazole carboxamide ribotide isomerase: PJ17_08335.
(5) N-(5'-Phospho-D-1'-ribulosylformimino)-5-amino-1-(5''-phospho-D-ribosyl)-4-imidazolecarboxamide <=> D-erythro-1-(Imidazol-4-yl)glycerol 3-phosphate. N-(5'-Phospho-D-1'-ribulosylformimino)-5-amino-1-(5''-phospho-D-ribosyl)-4-imidazolecarboxamide + L-Glutamine <=> D-erythro-1-(Imidazol-4-yl)glycerol 3-phosphate + 1-(5'-Phosphoribosyl)-5-amino-4-imidazolecarboxamide + L-Glutamate (R04558, EC 4.3.2.10). Catalysed by imidazole glycerol-phosphate synthase subunit HisF: PJ17_06960, PJ17_08345; imidazole glycerol-phosphate synthase subunit HisH: hisH (PJ17_06965), PJ17_08330.
(6) D-erythro-1-(Imidazol-4-yl)glycerol 3-phosphate <=> 3-(Imidazol-4-yl)-2-oxopropyl phosphate. D-erythro-1-(Imidazol-4-yl)glycerol 3-phosphate <=> 3-(Imidazol-4-yl)-2-oxopropyl phosphate + H2O (R03457, EC 4.2.1.19). Catalysed by imidazoleglycerol-phosphate dehydratase / histidinol-phosphatase: PJ17_08325.
(7) 3-(Imidazol-4-yl)-2-oxopropyl phosphate <=> L-Histidinol phosphate. L-Histidinol phosphate + 2-Oxoglutarate <=> 3-(Imidazol-4-yl)-2-oxopropyl phosphate + L-Glutamate (R03243, EC 2.6.1.9). Catalysed by histidinol-phosphate aminotransferase: PJ17_01535.
(8) L-Histidinol phosphate <=> L-Histidinol. L-Histidinol phosphate + H2O <=> L-Histidinol + Orthophosphate (R03013, EC 3.1.3.15). Catalysed by imidazoleglycerol-phosphate dehydratase / histidinol-phosphatase: PJ17_08325.
(9) L-Histidinol <=> L-Histidinal. L-Histidinol + NAD+ <=> L-Histidinal + NADH + H+ (R03012, EC 1.1.1.23). Catalysed by histidinol dehydrogenase: hisD (PJ17_08320).
(10) L-Histidinal <=> L-Histidine. L-Histidinal + H2O + NAD+ <=> L-Histidine + NADH + H+ (R01163, EC 1.1.1.23). Catalysed by histidinol dehydrogenase: hisD.

[Lysine biosynthesis, succinyl-DAP pathway, aspartate => lysine (module M00016, complete in this genome)]
(1) L-Aspartate <=> 4-Phospho-L-aspartate. ATP + L-Aspartate <=> ADP + 4-Phospho-L-aspartate (R00480, EC 2.7.2.4). Catalysed by aspartate kinase: PJ17_02820.
(2) 4-Phospho-L-aspartate <=> L-Aspartate 4-semialdehyde. L-Aspartate 4-semialdehyde + Orthophosphate + NADP+ <=> 4-Phospho-L-aspartate + NADPH + H+ (R02291, EC 1.2.1.11). Catalysed by aspartate-semialdehyde dehydrogenase: PJ17_05260.
(3) L-Aspartate 4-semialdehyde <=> (2S,4S)-4-Hydroxy-2,3,4,5-tetrahydrodipicolinate. L-Aspartate 4-semialdehyde + Pyruvate <=> (2S,4S)-4-Hydroxy-2,3,4,5-tetrahydrodipicolinate + H2O (R10147, EC 4.3.3.7). Catalysed by 4-hydroxy-tetrahydrodipicolinate synthase: PJ17_03915.
(4) (2S,4S)-4-Hydroxy-2,3,4,5-tetrahydrodipicolinate <=> 2,3,4,5-Tetrahydrodipicolinate. 2,3,4,5-Tetrahydrodipicolinate + NAD+ + H2O <=> (2S,4S)-4-Hydroxy-2,3,4,5-tetrahydrodipicolinate + NADH + H+ (R04198, EC 1.17.1.8). Catalysed by 4-hydroxy-tetrahydrodipicolinate reductase: PJ17_00990. Alternatively: 2,3,4,5-Tetrahydrodipicolinate + NADP+ + H2O <=> (2S,4S)-4-Hydroxy-2,3,4,5-tetrahydrodipicolinate + NADPH + H+ (R04199, EC 1.17.1.8). Catalysed by 4-hydroxy-tetrahydrodipicolinate reductase: PJ17_00990.
(5) 2,3,4,5-Tetrahydrodipicolinate <=> N-Succinyl-2-L-amino-6-oxoheptanedioate. Succinyl-CoA + 2,3,4,5-Tetrahydrodipicolinate + H2O <=> CoA + N-Succinyl-2-L-amino-6-oxoheptanedioate (R04365, EC 2.3.1.117). Catalysed by 2,3,4,5-tetrahydropyridine-2,6-dicarboxylate N-succinyltransferase: PJ17_08355.
(6) N-Succinyl-2-L-amino-6-oxoheptanedioate <=> N-Succinyl-LL-2,6-diaminoheptanedioate. N-Succinyl-LL-2,6-diaminoheptanedioate + 2-Oxoglutarate <=> N-Succinyl-2-L-amino-6-oxoheptanedioate + L-Glutamate (R04475, EC 2.6.1.17). Catalysed by acetylornithine/N-succinyldiaminopimelate aminotransferase: PJ17_01095.
(7) N-Succinyl-LL-2,6-diaminoheptanedioate <=> LL-2,6-Diaminoheptanedioate. N-Succinyl-LL-2,6-diaminoheptanedioate + H2O <=> Succinate + LL-2,6-Diaminoheptanedioate (R02734, EC 3.5.1.18). Catalysed by succinyl-diaminopimelate desuccinylase: PJ17_05390.
(8) LL-2,6-Diaminoheptanedioate <=> meso-2,6-Diaminoheptanedioate (R02735, EC 5.1.1.7). Catalysed by diaminopimelate epimerase: PJ17_07985.
(9) meso-2,6-Diaminoheptanedioate <=> L-Lysine. meso-2,6-Diaminoheptanedioate <=> L-Lysine + CO2 (R00451, EC 4.1.1.20). Catalysed by diaminopimelate decarboxylase: PJ17_01520.

[Heme biosynthesis, plants and bacteria, glutamate => heme (module M00121, complete in this genome)]
(1) L-Glutamate <=> L-Glutamyl-tRNA(Glu). tRNA(Glu) + L-Glutamate + ATP <=> L-Glutamyl-tRNA(Glu) + Diphosphate + AMP (R05578, EC 6.1.1.17). Catalysed by glutamyl-tRNA synthetase: PJ17_04090, PJ17_06830.
(2) L-Glutamyl-tRNA(Glu) <=> (S)-4-Amino-5-oxopentanoate. L-Glutamyl-tRNA(Glu) + NADPH + H+ <=> (S)-4-Amino-5-oxopentanoate + tRNA(Glu) + NADP+ (R04109, EC 1.2.1.70). Catalysed by glutamyl-tRNA reductase: PJ17_02625.
(3) (S)-4-Amino-5-oxopentanoate <=> 5-Aminolevulinate. 5-Aminolevulinate <=> (S)-4-Amino-5-oxopentanoate (R02272, EC 5.4.3.8). Catalysed by glutamate-1-semialdehyde 2,1-aminomutase: PJ17_04130.
(4) 5-Aminolevulinate <=> Porphobilinogen. 2 5-Aminolevulinate <=> Porphobilinogen + 2 H2O (R00036, EC 4.2.1.24). Catalysed by porphobilinogen synthase: PJ17_04855.
(5) Porphobilinogen <=> Hydroxymethylbilane. 4 Porphobilinogen + H2O <=> Hydroxymethylbilane + 4 Ammonia (R00084, EC 2.5.1.61). Catalysed by hydroxymethylbilane synthase: hemC (PJ17_02640).
(6) Hydroxymethylbilane <=> Uroporphyrinogen III. Hydroxymethylbilane <=> Uroporphyrinogen III + H2O (R03165, EC 4.2.1.75). Catalysed by uroporphyrinogen-III synthase: PJ17_05545.
(7) Uroporphyrinogen III <=> Coproporphyrinogen III. Uroporphyrinogen III <=> Coproporphyrinogen III + 4 CO2 (R03197, EC 4.1.1.37). Catalysed by uroporphyrinogen decarboxylase: PJ17_06350.
(8) Coproporphyrinogen III <=> Protoporphyrinogen IX. Coproporphyrinogen III + 2 S-Adenosyl-L-methionine <=> Protoporphyrinogen IX + 2 CO2 + 2 L-Methionine + 2 5'-Deoxyadenosine (R06895, EC 1.3.98.3). Catalysed by oxygen-independent coproporphyrinogen III oxidase: PJ17_04840.
(9) Protoporphyrinogen IX <=> Protoporphyrin. Protoporphyrinogen IX + 3 Acceptor <=> Protoporphyrin + 3 Reduced acceptor (R12605, EC 1.3.99.-). Catalysed by protoporphyrinogen IX oxidase: PJ17_01755.
(10) Protoporphyrin <=> Heme. Protoporphyrin + Fe2+ <=> Heme + 2 H+ (R00310, EC 4.98.1.1). Catalysed by protoporphyrin/coproporphyrin ferrochelatase: PJ17_02445.

[Pimeloyl-ACP biosynthesis, BioC-BioH pathway, malonyl-ACP => pimeloyl-ACP (module M00572, complete in this genome)]
(1) Malonyl-[acyl-carrier protein] <=> Malonyl-[acp] methyl ester. S-Adenosyl-L-methionine + Malonyl-[acyl-carrier protein] <=> S-Adenosyl-L-homocysteine + Malonyl-[acp] methyl ester (R09543, EC 2.1.1.197). Catalysed by malonyl-CoA O-methyltransferase: PJ17_01470.
(2) Malonyl-[acp] methyl ester <=> 3-Ketoglutaryl-[acp] methyl ester. Malonyl-[acp] methyl ester + Malonyl-[acyl-carrier protein] <=> 3-Ketoglutaryl-[acp] methyl ester + CO2 + Acyl-carrier protein (R10115, EC 2.3.1.179). Catalysed by 3-oxoacyl-[acyl-carrier-protein] synthase II: PJ17_02180.
(3) 3-Ketoglutaryl-[acp] methyl ester <=> 3-Hydroxyglutaryl-[acp] methyl ester. 3-Ketoglutaryl-[acp] methyl ester + NADPH + H+ <=> 3-Hydroxyglutaryl-[acp] methyl ester + NADP+ (R10116, EC 1.1.1.100). Catalysed by 3-oxoacyl-[acyl-carrier protein] reductase: PJ17_02145.
(4) 3-Hydroxyglutaryl-[acp] methyl ester <=> Enoylglutaryl-[acp] methyl ester. 3-Hydroxyglutaryl-[acp] methyl ester <=> Enoylglutaryl-[acp] methyl ester + H2O (R10117, EC 4.2.1.59). Catalysed by 3-hydroxyacyl-[acyl-carrier-protein] dehydratase: PJ17_01340.
(5) Enoylglutaryl-[acp] methyl ester <=> Glutaryl-[acp] methyl ester. Enoylglutaryl-[acp] methyl ester + NADPH + H+ <=> Glutaryl-[acp] methyl ester + NADP+ (R10118, EC 1.3.1.10). Catalysed by enoyl-[acyl-carrier protein] reductase I: PJ17_07370.
(6) Glutaryl-[acp] methyl ester <=> 3-Ketopimeloyl-[acp] methyl ester. Glutaryl-[acp] methyl ester + Malonyl-[acyl-carrier protein] <=> 3-Ketopimeloyl-[acp] methyl ester + CO2 + Acyl-carrier protein (R10119, EC 2.3.1.179). Catalysed by 3-oxoacyl-[acyl-carrier-protein] synthase II: PJ17_02180.
(7) 3-Ketopimeloyl-[acp] methyl ester <=> 3-Hydroxypimeloyl-[acp] methyl ester. 3-Ketopimeloyl-[acp] methyl ester + NADPH + H+ <=> 3-Hydroxypimeloyl-[acp] methyl ester + NADP+ (R10120, EC 1.1.1.100). Catalysed by 3-oxoacyl-[acyl-carrier protein] reductase: PJ17_02145.
(8) 3-Hydroxypimeloyl-[acp] methyl ester <=> Enoylpimeloyl-[acp] methyl ester. 3-Hydroxypimeloyl-[acp] methyl ester <=> Enoylpimeloyl-[acp] methyl ester + H2O (R10121, EC 4.2.1.59). Catalysed by 3-hydroxyacyl-[acyl-carrier-protein] dehydratase: PJ17_01340.
(9) Enoylpimeloyl-[acp] methyl ester <=> Pimeloyl-[acyl-carrier protein] methyl ester. Enoylpimeloyl-[acp] methyl ester + NADPH + H+ <=> Pimeloyl-[acyl-carrier protein] methyl ester + NADP+ (R10122, EC 1.3.1.10). Catalysed by enoyl-[acyl-carrier protein] reductase I: PJ17_07370.
(10) Pimeloyl-[acyl-carrier protein] methyl ester <=> Pimeloyl-[acyl-carrier protein]. Pimeloyl-[acyl-carrier protein] methyl ester + H2O <=> Pimeloyl-[acyl-carrier protein] + Methanol (R09725, EC 3.1.1.85). Catalysed by pimeloyl-[acyl-carrier protein] methyl ester esterase: PJ17_01475.

[Deoxyribonucleotide biosynthesis, ADP/GDP/CDP/UDP => dATP/dGTP/dCTP/dUTP (module M00053, complete in this genome)]
(1) ADP <=> dADP. dADP + Thioredoxin disulfide + H2O <=> Thioredoxin + ADP (R02017, EC 1.17.4.1). Catalysed by ribonucleoside-diphosphate reductase alpha chain: PJ17_00120; ribonucleoside-diphosphate reductase beta chain: PJ17_01115.
(2) dADP <=> dATP. ATP + dADP <=> ADP + dATP (R01137, EC 2.7.4.6). Catalysed by nucleoside-diphosphate kinase: PJ17_01610.
(3) New starting compound: GDP <=> dGDP. dGDP + Thioredoxin disulfide + H2O <=> GDP + Thioredoxin (R02019, EC 1.17.4.1). Catalysed by ribonucleoside-diphosphate reductase alpha chain: PJ17_00120; ribonucleoside-diphosphate reductase beta chain: PJ17_01115.
(4) dGDP <=> dGTP. ATP + dGDP <=> ADP + dGTP (R01857, EC 2.7.4.6). Catalysed by nucleoside-diphosphate kinase: PJ17_01610.
(5) New starting compound: CDP <=> dCDP. dCDP + Thioredoxin disulfide + H2O <=> Thioredoxin + CDP (R02024, EC 1.17.4.1). Catalysed by ribonucleoside-diphosphate reductase alpha chain: PJ17_00120; ribonucleoside-diphosphate reductase beta chain: PJ17_01115.
(6) dCDP <=> dCTP. ATP + dCDP <=> ADP + dCTP (R02326, EC 2.7.4.6). Catalysed by nucleoside-diphosphate kinase: PJ17_01610.
(7) New starting compound: UDP <=> dUDP. dUDP + Thioredoxin disulfide + H2O <=> Thioredoxin + UDP (R02018, EC 1.17.4.1). Catalysed by ribonucleoside-diphosphate reductase alpha chain: PJ17_00120; ribonucleoside-diphosphate reductase beta chain: PJ17_01115.
(8) dUDP <=> dUTP. ATP + dUDP <=> ADP + dUTP (R02331, EC 2.7.4.6). Catalysed by nucleoside-diphosphate kinase: PJ17_01610.

[Gluconeogenesis, oxaloacetate => fructose-6P (module M00003, complete in this genome)]
(1) Oxaloacetate <=> Phosphoenolpyruvate. ATP + Oxaloacetate <=> ADP + Phosphoenolpyruvate + CO2 (R00341, EC 4.1.1.49). Catalysed by phosphoenolpyruvate carboxykinase (ATP): PJ17_04500.
(2) Phosphoenolpyruvate <=> 2-Phospho-D-glycerate. 2-Phospho-D-glycerate <=> Phosphoenolpyruvate + H2O (R00658, EC 4.2.1.11). Catalysed by enolase 1/2/3: eno (PJ17_08810).
(3) 2-Phospho-D-glycerate <=> 3-Phospho-D-glycerate (R01518, EC 5.4.2.12). Catalysed by 2,3-bisphosphoglycerate-independent phosphoglycerate mutase: PJ17_02135.
(4) 3-Phospho-D-glycerate <=> 3-Phospho-D-glyceroyl phosphate. ATP + 3-Phospho-D-glycerate <=> ADP + 3-Phospho-D-glyceroyl phosphate (R01512, EC 2.7.2.3). Catalysed by phosphoglycerate kinase: pgk (PJ17_07380).
(5) 3-Phospho-D-glyceroyl phosphate <=> D-Glyceraldehyde 3-phosphate. D-Glyceraldehyde 3-phosphate + Orthophosphate + NAD+ <=> 3-Phospho-D-glyceroyl phosphate + NADH + H+ (R01061, EC 1.2.1.12). Catalysed by glyceraldehyde 3-phosphate dehydrogenase (phosphorylating): PJ17_07385.
(6) D-Glyceraldehyde 3-phosphate <=> Glycerone phosphate (R01015, EC 5.3.1.1). Catalysed by triosephosphate isomerase (TIM): PJ17_07375.
(7) Glycerone phosphate + D-Glyceraldehyde 3-phosphate <=> D-Fructose 1,6-bisphosphate. D-Fructose 1,6-bisphosphate <=> Glycerone phosphate + D-Glyceraldehyde 3-phosphate (R01068, EC 4.1.2.13). Catalysed by fructose-bisphosphate aldolase, class II: PJ17_02895.
(8) D-Fructose 1,6-bisphosphate <=> D-Fructose 6-phosphate. D-Fructose 1,6-bisphosphate + H2O <=> D-Fructose 6-phosphate + Orthophosphate (R00762, EC 3.1.3.11). Catalysed by fructose-1,6-bisphosphatase I: PJ17_04065.

[PreQ1 biosynthesis, GTP => 7-Aminomethyl-7-deazaguanine (module M00988, complete in this genome)]
(1) GTP <=> Formamidopyrimidine nucleoside triphosphate. GTP + H2O <=> Formamidopyrimidine nucleoside triphosphate (R00428, EC 3.5.4.16). Catalysed by GTP cyclohydrolase IA: PJ17_00975; GTP cyclohydrolase I: PJ17_03415.
(2) Formamidopyrimidine nucleoside triphosphate <=> 2,5-Diaminopyrimidine nucleoside triphosphate. Formamidopyrimidine nucleoside triphosphate + H2O <=> 2,5-Diaminopyrimidine nucleoside triphosphate + Formate (R05046, EC 3.5.4.16). Catalysed by GTP cyclohydrolase IA: PJ17_00975; GTP cyclohydrolase I: PJ17_03415.
(3) 2,5-Diaminopyrimidine nucleoside triphosphate <=> 2,5-Diamino-6-(5'-triphosphoryl-3',4'-trihydroxy-2'-oxopentyl)-amino-4-oxopyrimidine (R05048, EC 3.5.4.16). Catalysed by GTP cyclohydrolase IA: PJ17_00975; GTP cyclohydrolase I: PJ17_03415.
(4) 2,5-Diamino-6-(5'-triphosphoryl-3',4'-trihydroxy-2'-oxopentyl)-amino-4-oxopyrimidine <=> 7,8-Dihydroneopterin 3'-triphosphate. 7,8-Dihydroneopterin 3'-triphosphate + H2O <=> 2,5-Diamino-6-(5'-triphosphoryl-3',4'-trihydroxy-2'-oxopentyl)-amino-4-oxopyrimidine (R04639, EC 3.5.4.16). Catalysed by GTP cyclohydrolase IA: PJ17_00975; GTP cyclohydrolase I: PJ17_03415.
(5) 7,8-Dihydroneopterin 3'-triphosphate <=> 6-Carboxy-5,6,7,8-tetrahydropterin. 7,8-Dihydroneopterin 3'-triphosphate + H2O <=> 6-Carboxy-5,6,7,8-tetrahydropterin + Acetaldehyde + Triphosphate (R09959, EC 4.1.2.50). Catalysed by 6-pyruvoyltetrahydropterin/6-carboxytetrahydropterin synthase: PJ17_00805.
(6) 6-Carboxy-5,6,7,8-tetrahydropterin <=> 7-Carboxy-7-carbaguanine. 6-Carboxy-5,6,7,8-tetrahydropterin <=> 7-Carboxy-7-carbaguanine + Ammonia (R10002, EC 4.3.99.3). Catalysed by 7-carboxy-7-deazaguanine synthase: PJ17_00810.
(7) 7-Carboxy-7-carbaguanine <=> 7-Cyano-7-carbaguanine. 2 ATP + Ammonia + 7-Carboxy-7-carbaguanine <=> 2 AMP + 2 Diphosphate + 7-Cyano-7-carbaguanine (R09978, EC 6.3.4.20). Catalysed by 7-cyano-7-deazaguanine synthase: PJ17_00080.
(8) 7-Cyano-7-carbaguanine <=> 7-Aminomethyl-7-carbaguanine. 7-Aminomethyl-7-carbaguanine + 2 NADP+ <=> 7-Cyano-7-carbaguanine + 2 NADPH + 2 H+ (R07605, EC 1.7.1.13). Catalysed by 7-cyano-7-deazaguanine reductase: PJ17_09060.

[Shikimate pathway, phosphoenolpyruvate + erythrose-4P => chorismate (module M00022, complete in this genome)]
(1) Phosphoenolpyruvate + D-Erythrose 4-phosphate <=> 2-Dehydro-3-deoxy-D-arabino-heptonate 7-phosphate. Phosphoenolpyruvate + D-Erythrose 4-phosphate + H2O <=> 2-Dehydro-3-deoxy-D-arabino-heptonate 7-phosphate + Orthophosphate (R01826, EC 2.5.1.54). Catalysed by 3-deoxy-7-phosphoheptulonate synthase: PJ17_03470.
(2) 2-Dehydro-3-deoxy-D-arabino-heptonate 7-phosphate <=> 3-Dehydroquinate. 2-Dehydro-3-deoxy-D-arabino-heptonate 7-phosphate <=> 3-Dehydroquinate + Orthophosphate (R03083, EC 4.2.3.4). Catalysed by 3-dehydroquinate synthase: PJ17_04920.
(3) 3-Dehydroquinate <=> 3-Dehydroshikimate. 3-Dehydroquinate <=> 3-Dehydroshikimate + H2O (R03084, EC 4.2.1.10). Catalysed by 3-dehydroquinate dehydratase II: PJ17_00345.
(4) 3-Dehydroshikimate <=> Shikimate. Shikimate + NADP+ <=> 3-Dehydroshikimate + NADPH + H+ (R02413, EC 1.1.1.25). Catalysed by shikimate dehydrogenase: PJ17_01970.
(5) Shikimate <=> Shikimate 3-phosphate. ATP + Shikimate <=> ADP + Shikimate 3-phosphate (R02412, EC 2.7.1.71). Catalysed by shikimate kinase: PJ17_01880.
(6) Shikimate 3-phosphate <=> 5-O-(1-Carboxyvinyl)-3-phosphoshikimate. Phosphoenolpyruvate + Shikimate 3-phosphate <=> Orthophosphate + 5-O-(1-Carboxyvinyl)-3-phosphoshikimate (R03460, EC 2.5.1.19). Catalysed by 3-phosphoshikimate 1-carboxyvinyltransferase: PJ17_04320.
(7) 5-O-(1-Carboxyvinyl)-3-phosphoshikimate <=> Chorismate. 5-O-(1-Carboxyvinyl)-3-phosphoshikimate <=> Chorismate + Orthophosphate (R01714, EC 4.2.3.5). Catalysed by chorismate synthase: PJ17_08520.

[Citrate cycle, first carbon oxidation, oxaloacetate => 2-oxoglutarate (module M00010, complete in this genome)]
(1) Oxaloacetate + Acetyl-CoA <=> Citrate. Citrate + CoA <=> Acetyl-CoA + H2O + Oxaloacetate (R00351, EC 2.3.3.1). Catalysed by citrate synthase: PJ17_08845.
(2) Citrate <=> Isocitrate. Citrate <=> cis-Aconitate + H2O (R01325, EC 4.2.1.3). Catalysed by aconitate hydratase 2 / 2-methylisocitrate dehydratase: PJ17_04040. Then: Isocitrate <=> cis-Aconitate + H2O (R01900, EC 4.2.1.3). Catalysed by aconitate hydratase 2 / 2-methylisocitrate dehydratase: PJ17_04040. Alternatively: Citrate <=> Isocitrate (R01324, EC 4.2.1.3). Catalysed by aconitate hydratase 2 / 2-methylisocitrate dehydratase: PJ17_04040.
(3) Isocitrate <=> 2-Oxoglutarate. Isocitrate + NADP+ <=> Oxalosuccinate + NADPH + H+ (R01899, EC 1.1.1.42). Catalysed by isocitrate dehydrogenase: PJ17_02570. Then: Oxalosuccinate <=> 2-Oxoglutarate + CO2 (R00268, EC 1.1.1.42). Catalysed by isocitrate dehydrogenase: PJ17_02570. Alternatively: Isocitrate + NADP+ <=> 2-Oxoglutarate + CO2 + NADPH + H+ (R00267, EC 1.1.1.42). Catalysed by isocitrate dehydrogenase: PJ17_02570.
